Riboflavin metabolism in Sulfurospirillum barnesii (strain ATCC 700032 / DSM 10660 / SES-3)
Subsystem of Path2Models BMID000000142378, a genome-scale metabolic model of Sulfurospirillum barnesii (strain ATCC 700032 / DSM 10660 / SES-3). It holds 10 reactions and 8 genes.
The model assigns no subsystems; reactions are grouped by the KEGG pathway of their KEGG reaction, so a group may be only a fragment of its pathway. Arrows are two-way because the pipeline did not curate directions.

1. ATP:FMN adenylyltransferase (MNXR55426_i), EC 2.7.7.2
   H(+) + ATP + flavin mononucleotide ⇌ diphosphate(3-) + FAD  (intracellular)
   Genes: Sulba_1431
   KEGG R00161

2. GTP 7,8-8,9-dihydrolase (diphosphate-forming) (MNXR2835_i), EC 3.5.4.25
   3 H2O + GTP ⇌ 2 H(+) + diphosphate(3-) + formate + 2,5-diamino-4-hydroxy-6-(5-phosphonatoribosylamino)pyrimidine(3-)  (intracellular)
   Genes: Sulba_0425 or Sulba_0980
   KEGG R00425

3. 2,5-Diamino-6-hydroxy-4-(5-phosphoribosylamino)-pyrimidine 2-aminohydrolase (MNXR1583_i), EC 3.5.4.26
   H(+) + H2O + 2,5-diamino-4-hydroxy-6-(5-phosphonatoribosylamino)pyrimidine(3-) ⇌ NH4(+) + 5-amino-6-(5-phospho-D-ribosylamino)uracil  (intracellular)
   Genes: Sulba_0269
   KEGG R03459

4. 5-amino-6-(5-phosphoribitylamino)uracil:NADP+ 1'-oxidoreductase (MNXR745_i), EC 1.1.1.193
   H(+) + 5-amino-6-(5-phospho-D-ribosylamino)uracil + NADPH ⇌ 5-amino-6-(5-phospho-D-ribitylamino)uracil + NADP(+)  (intracellular)
   Genes: Sulba_0269
   KEGG R03458

5. D-ribulose 5-phosphate formate-lyase (L-3,4-dihydroxybutan-2-one 4-phosphate-forming) (MNXR55201_i), EC 4.1.99.12
   H(+) + 1-deoxy-L-glycero-tetrulose 4-phosphate + formate ⇌ D-ribulose 5-phosphate(2-)  (intracellular)
   Genes: Sulba_0303 or Sulba_0980
   KEGG R07281

6. ATP:riboflavin 5'-phosphotransferase (MNXR55877_i), EC 2.7.1.26
   H(+) + flavin mononucleotide + ADP ⇌ riboflavin + ATP  (intracellular)
   Genes: Sulba_1431
   KEGG R00549

7. 6,7-Dimethyl-8-(1-D-ribityl)lumazine:6,7-dimethyl-8-(1-D-ribityl)lumazine 2,3-butanediyltransferase (MNXR4584_i), EC 2.5.1.9
   H(+) + riboflavin + 5-amino-6-(D-ribitylamino)uracil ⇌ H(+) + 2 6,7-dimethyl-8-(1-D-ribityl)lumazine  (intracellular)
   Genes: Sulba_1919
   KEGG R00066

8. 5-amino-6-(D-ribitylamino)uracil butanedionetransferase (MNXR55878_i), EC 2.5.1.78, 2.5.1.9
   H(+) + 6,7-dimethyl-8-(1-D-ribityl)lumazine + 2 H2O + phosphate ⇌ H(+) + 1-deoxy-L-glycero-tetrulose 4-phosphate + 5-amino-6-(D-ribitylamino)uracil  (intracellular)
   Genes: Sulba_1833
   KEGG R04457

9. CTP:riboflavin 5'-phosphotransferase (MNXR57281_i), EC 2.7.1.161
   H(+) + CDP + flavin mononucleotide ⇌ riboflavin + CTP(3-)  (intracellular)
   Genes: Sulba_1431
   KEGG R08574

10. R09083 (MNXR18583_i), EC 1.14.99.40
   5,6-dimethylbenzimidazole + H2O + D-erythrose 4-phosphate(2-) ⇌ FMNH2 + dioxygen  (intracellular)
   Genes: Sulba_2132
   KEGG R09083